# Phenylalanine, tyrosine and tryptophan biosynthesis - Synechocystis sp. PCC 7338
KEGG pathway synh00400
Organism: Synechocystis sp. PCC 7338 (Prokaryotes > Bacteria > Cyanobacteriota > Synechocystis)
Derived from the reference map by orthology, which does not show that the pathway is active here.
Only part of this genome's gene assignments is listed here.
Class: Metabolism > Amino acid metabolism

Tryptophan biosynthesis, chorismate => tryptophan (module M00023, complete in this genome):
1) Chorismate => Anthranilate. Chorismate + Ammonia <=> Anthranilate + Pyruvate + H2O (R00985, EC 4.1.3.27). Catalysed by anthranilate synthase component I: trpE (HTZ78_05700); anthranilate synthase component II: HTZ78_08295. Alternatively: Chorismate + L-Glutamine <=> Anthranilate + Pyruvate + L-Glutamate (R00986, EC 4.1.3.27). Catalysed by anthranilate synthase component I: trpE; anthranilate synthase component II: HTZ78_08295.
2) Anthranilate <=> N-(5-Phospho-D-ribosyl)anthranilate. Reaction R01073.
3) N-(5-Phospho-D-ribosyl)anthranilate <=> 1-(2-Carboxyphenylamino)-1-deoxy-D-ribulose 5-phosphate. Reaction R03509.
4) 1-(2-Carboxyphenylamino)-1-deoxy-D-ribulose 5-phosphate <=> Indoleglycerol phosphate. 1-(2-Carboxyphenylamino)-1-deoxy-D-ribulose 5-phosphate <=> Indoleglycerol phosphate + CO2 + H2O (R03508, EC 4.1.1.48). Catalysed by indole-3-glycerol phosphate synthase: trpC (HTZ78_17115).
5) Indoleglycerol phosphate <=> L-Tryptophan. L-Serine + Indoleglycerol phosphate <=> L-Tryptophan + D-Glyceraldehyde 3-phosphate + H2O (R02722, EC 4.2.1.20). Catalysed by tryptophan synthase alpha chain: trpA (HTZ78_04005); tryptophan synthase beta chain: trpB (HTZ78_09255).

Shikimate pathway, phosphoenolpyruvate + erythrose-4P => chorismate (module M00022, partly present):
1) Phosphoenolpyruvate + D-Erythrose 4-phosphate => 2-Dehydro-3-deoxy-D-arabino-heptonate 7-phosphate. Phosphoenolpyruvate + D-Erythrose 4-phosphate + H2O <=> 2-Dehydro-3-deoxy-D-arabino-heptonate 7-phosphate + Orthophosphate (R01826, EC 2.5.1.54). Catalysed by 3-deoxy-7-phosphoheptulonate synthase: aroF (HTZ78_04065).
2) 2-Dehydro-3-deoxy-D-arabino-heptonate 7-phosphate => 3-Dehydroquinate. Reaction R03083.
3) 3-Dehydroquinate <=> 3-Dehydroshikimate. 3-Dehydroquinate <=> 3-Dehydroshikimate + H2O (R03084, EC 4.2.1.10). Catalysed by 3-dehydroquinate dehydratase II: aroQ (HTZ78_12275).
4) 3-Dehydroshikimate <=> Shikimate. Reaction R02413.
5) Shikimate => Shikimate 3-phosphate. Reaction R02412.
6) Shikimate 3-phosphate <=> 5-O-(1-Carboxyvinyl)-3-phosphoshikimate. Phosphoenolpyruvate + Shikimate 3-phosphate <=> Orthophosphate + 5-O-(1-Carboxyvinyl)-3-phosphoshikimate (R03460, EC 2.5.1.19). Catalysed by 3-phosphoshikimate 1-carboxyvinyltransferase: aroA (HTZ78_08940).
7) 5-O-(1-Carboxyvinyl)-3-phosphoshikimate => Chorismate. 5-O-(1-Carboxyvinyl)-3-phosphoshikimate <=> Chorismate + Orthophosphate (R01714, EC 4.2.3.5). Catalysed by chorismate synthase: aroC (HTZ78_12775).

Phenylalanine biosynthesis, chorismate => phenylpyruvate => phenylalanine (module M00024, partly present):
1) Chorismate <=> Prephenate (R01715, EC 5.4.99.5). Catalysed by chorismate mutase: aroH (HTZ78_04640).
2) Prephenate => Phenylpyruvate. Prephenate <=> Phenylpyruvate + H2O + CO2 (R01373, EC 4.2.1.51). Catalysed by prephenate dehydratase: pheA (HTZ78_00205).
3) Phenylpyruvate <=> L-Phenylalanine. L-Phenylalanine + 2-Oxoglutarate <=> Phenylpyruvate + L-Glutamate (R00694, EC 2.6.1.9). Catalysed by histidinol-phosphate aminotransferase: hisC (HTZ78_10665).

Further reactions:
* 3-(4-Hydroxyphenyl)pyruvate <=> L-Tyrosine. L-Tyrosine + 2-Oxoglutarate <=> 3-(4-Hydroxyphenyl)pyruvate + L-Glutamate (R00734, EC 2.6.1.9). Catalysed by histidinol-phosphate aminotransferase: hisC.
* L-Arogenate => L-Tyrosine. L-Arogenate + NADP+ <=> L-Tyrosine + CO2 + NADPH + H+ (R00733, EC 1.3.1.78). Catalysed by arogenate dehydrogenase (NADP+): HTZ78_08135.
* L-Arogenate => L-Phenylalanine. L-Arogenate <=> L-Phenylalanine + H2O + CO2 (R00691, EC 4.2.1.51). Catalysed by prephenate dehydratase: pheA.
* Indoleglycerol phosphate <=> Indole. Indoleglycerol phosphate <=> Indole + D-Glyceraldehyde 3-phosphate (R02340, EC 4.2.1.20). Catalysed by tryptophan synthase alpha chain: trpA; tryptophan synthase beta chain: trpB.
* Indole => L-Tryptophan. L-Serine + Indole <=> L-Tryptophan + H2O (R00674, EC 4.2.1.20). Catalysed by tryptophan synthase alpha chain: trpA; tryptophan synthase beta chain: trpB.

Modules complete in this genome:
* Tryptophan biosynthesis, chorismate => tryptophan (M00023)
